AGORA2 Escherichia coli HM46: Others
Organism: Escherichia coli HM46
6 reactions and 8 genes.

1. Carnityl-CoA dehydratse, EC 4.2.1.149
   L-Carnitinyl-CoA ⇌ crotonobetainyl-CoA + Water  (cytosol)
   Genes: WP_000004399.1 or HM46_RS00855
   MetaNetX MNXR20191

2. 2,3-dihydroxybenzoate adenylate synthase, EC 2.7.7.58
   2,3-Dihydroxybenzoate + ATP + proton → (2,3-Dihydroxybenzoyl)adenylate + Diphosphate  (cytosol)
   Genes: HM46_RS16245
   MetaNetX MNXR1543

3. Protein arginine iminohydrolase
   L-Arginyl-Protein + Water + proton ⇌ Ammonium + Protein L-citrulline  (cytosol)
   Genes: HM46_RS16560

4. NADPH protein-disulfide oxidoreductase
   Nicotinamide adenine dinucleotide phosphate + Protein dithiol ⇌ proton + Nicotinamide adenine dinucleotide phosphate - reduced + Protein disulfide  (cytosol)
   Genes: HM46_RS13040
   MetaNetX MNXR7442

5. triphosphoribosyl-dephospho-CoA synthase
   ATP + Dephospho-CoA + proton ⇌ Adenine + 2-(5-triphosphoribosyl)-3-dephospho-CoA  (cytosol)
   Genes: WP_001295473.1 or HM46_RS11980

6. Peptide-methionine thioredoxin-disulfide S-oxidoreductase
   Water + Peptide-L-methionine + Oxidized thioredoxin ⇌ Peptide-L-methionine (R)-S-oxide + Reduced thioredoxin  (cytosol)
   Genes: HM46_RS11365
   MetaNetX MNXR85179

Genes: WP_000004399.1, HM46_RS00855, HM46_RS16245, HM46_RS16560, HM46_RS13040, WP_001295473.1, HM46_RS11980, HM46_RS11365